Tetrahydrobiopterin metabolism in Staphylococcus aureus subsp aureus MN8
Subsystem of AGORA2 Staphylococcus aureus subsp aureus MN8, a genome-scale metabolic model of Staphylococcus aureus subsp aureus MN8, version 2.01. It holds 3 reactions and 2 genes.

1. 6, 7-Dihydropteridine Reductase (DHPR), EC 1.5.1.34
   6,7-dihydrobiopterin + H+ + NADH => NAD+ + 5,6,7,8-tetrahydrobiopterin  (cytosol)
   Genes: HMPREF0769_RS05640

2. GTP Cyclohydrolase I (GTPCI), EC 3.5.4.16
   GTP + H2O => 7,8-dihydroneopterin 3-triphosphate(4-) + Formate + H+  (cytosol)
   Genes: 548470.3.1530_2.peg

3. NADPH:6, 7-Dihydropteridine Oxidoreductase Ec:1.5.1.34 (r0398)
   6,7-dihydrobiopterin + H+ + NADPH => NADP+ + 5,6,7,8-tetrahydrobiopterin  (cytosol)
   Genes: HMPREF0769_RS05640